One subsystem of Path2Models BMID000000140389, a genome-scale metabolic model of Brucella suis VBI22: 24 reactions and 31 genes.
The model assigns no subsystems; reactions are grouped by the KEGG pathway of their KEGG reaction, so a group may be only a fragment of its pathway. Arrows are two-way because the pipeline did not curate directions.

1. CDP-diacylglycerol:L-serine 3-phosphatidyltransferase, EC 2.7.8.8
   H(+) + CMP + 3-sn-phosphatidyl-L-serine ⇌ a CDP-diacylglycerol + L-serine  (intracellular)
   Genes: BSVBI22_A0445 or MetaCyc_GJTI_450_MONOMER

2. CDP-diacylglycerol:choline O-phosphatidyltransferase, EC 2.7.8.24
   H(+) + a 1,2-diacyl-sn-glycero-3-phosphocholine + CMP ⇌ a CDP-diacylglycerol + choline  (intracellular)
   Genes: BSVBI22_B0566 or MetaCyc_GJTI_2797_MONOMER

3. CTP:phosphatidate cytidyltransferase, EC 2.7.7.41
   H(+) + diphosphate(3-) + a CDP-diacylglycerol ⇌ H(+) + a 1,2-diacylglycerol-3-phosphate + CTP(3-)  (intracellular)
   Genes: BSVBI22_A1153 or MetaCyc_GJTI_1173_MONOMER

4. acyl-CoA:1-acyl-sn-glycerol-3-phosphate 2-O-acyltransferase, EC 2.3.1.51
   a 1,2-diacylglycerol-3-phosphate + CoA ⇌ 1-acyl-sn-glycerol 3-phosphate + acyl-CoA  (intracellular)
   Genes: BSVBI22_A1990 or BSVBI22_A2148 or MetaCyc_GJTI_2036_MONOMER

5. acyl-CoA:sn-glycerol-3-phosphate 1-O-acyltransferase, EC 2.3.1.15
   CoA + 1-acyl-sn-glycerol 3-phosphate ⇌ acyl-CoA + sn-glycerol 3-phosphate(2-)  (intracellular)
   Genes: BSVBI22_A0772 or BSVBI22_B0595 or MetaCyc_GJTI_2827_MONOMER or MetaCyc_GJTI_781_MONOMER

6. sn-Glycerol-3-phosphate:NAD+ 2-oxidoreductase, EC 1.1.1.261, 1.1.1.8, 1.1.1.94
   H(+) + NADH(2-) + glycerone phosphate ⇌ sn-glycerol 3-phosphate(2-) + NAD(+)  (intracellular)
   Genes: BSVBI22_A1885

7. sn-Glycerol-3-phosphate:NADP+ 2-oxidoreductase, EC 1.1.1.261, 1.1.1.94
   H(+) + NADPH + glycerone phosphate ⇌ NADP(+) + sn-glycerol 3-phosphate(2-)  (intracellular)
   Genes: BSVBI22_A1885 or MetaCyc_GJTI_3092_MONOMER or MetaCyc_GJTI_202_MONOMER or MetaCyc_GJTI_1929_MONOMER

8. sn-Glycerol-3-phosphate:(acceptor) 2-oxidoreductase, EC 1.1.5.3, 1.1.99.5
   H(+) + sn-glycerol 3-phosphate(2-) + FAD ⇌ H(+) + FADH2 + glycerone phosphate  (intracellular)
   Genes: BSVBI22_A0200 or BSVBI22_B0857

9. CDP-diacylglycerol:sn-glycerol-3-phosphate 3-phosphatidyltransferase, EC 2.7.8.5
   H(+) + CMP + 3-(3-sn-phosphatidyl)-sn-glycerol 1-phosphate ⇌ a CDP-diacylglycerol + sn-glycerol 3-phosphate(2-)  (intracellular)
   Genes: BSVBI22_A0694 or MetaCyc_GJTI_701_MONOMER

10. CDP-diacylglycerol:phosphatidylglycerol 3-phosphatidyltransferase, EC 2.7.8.-, 2.7.8.5
   H(+) + CMP + a cardiolipin ⇌ a CDP-diacylglycerol + sn-glycerol 3-phosphate(2-)  (intracellular)
   Genes: BSVBI22_B1051 or MetaCyc_GJTI_3289_MONOMER

11. R07390, EC 2.7.8.-
   alditol + a cardiolipin ⇌ 2 sn-glycerol 3-phosphate(2-)  (intracellular)
   Genes: BSVBI22_B1051 or MetaCyc_GJTI_3289_MONOMER

12. Phosphatidylglycerophosphate phosphohydrolase, EC 3.1.3.27
   H2O + 3-(3-sn-phosphatidyl)-sn-glycerol 1-phosphate ⇌ sn-glycerol 3-phosphate(2-) + phosphate  (intracellular)

13. ATP:1,2-diacylglycerol 3-phosphotransferase, EC 2.7.1.107
   H(+) + a 1,2-diacylglycerol-3-phosphate + ADP ⇌ ATP + 1,2-diacyl-sn-glycerol  (intracellular)
   Genes: BSVBI22_A1010 or MetaCyc_GJTI_1027_MONOMER

14. 1,2-diacyl-sn-glycerol 3-phosphate phosphohydrolase, EC 3.1.3.4, 3.1.3.81
   1,2-diacyl-sn-glycerol + phosphate ⇌ a 1,2-diacylglycerol-3-phosphate + H2O  (intracellular)
   Genes: BSVBI22_A1010

15. CTP:1,2-diacyl-sn-glycerol 3-phosphotransferase, EC 2.7.1.174
   H(+) + a 1,2-diacylglycerol-3-phosphate + CDP ⇌ 1,2-diacyl-sn-glycerol + CTP(3-)  (intracellular)
   Genes: BSVBI22_A1010

16. L-1-phosphatidylethanolamine:L-serine phosphatidyltransferase, EC 2.7.8.29
   ethanolamine + 3-sn-phosphatidyl-L-serine ⇌ sn-glycero-3-phosphoethanolamine zwitterion + L-serine  (intracellular)
   Genes: BSVBI22_A0444

17. 1-Acyl-sn-glycero-3-phosphoethanolamine aldehydohydrolase, EC 3.1.1.5
   H2O + 1-acyl-sn-glycero-3-phosphoethanolamine ⇌ H(+) + sn-glycero-3-phosphoethanolamine zwitterion + fatty acid anion  (intracellular)
   Genes: BSVBI22_B0046

18. L-2-Lysophosphatidylethanolamine aldehydohydrolase, EC 3.1.1.5
   H2O + 2-acyl-sn-glycero-3-phosphoethanolamine ⇌ sn-glycero-3-phosphoethanolamine zwitterion + fatty acid anion  (intracellular)
   Genes: BSVBI22_B0046

19. R02744, EC 3.1.1.5
   H2O + 2-acylglycerophosphocholine ⇌ H(+) + L-alpha-glycerophosphocholine + fatty acid anion  (intracellular)
   Genes: BSVBI22_B0046 or MetaCyc_GJTI_2275_MONOMER

20. 1-Acyl-sn-glycero-3-phosphocholine acylhydrolase, EC 3.1.1.4, 3.1.1.5
   H2O + 1-acylglycerophosphocholine ⇌ L-alpha-glycerophosphocholine + fatty acid anion  (intracellular)
   Genes: BSVBI22_B0046

21. Phsophatidyl-L-serine carboxy-lyase, EC 4.1.1.65
   H(+) + 3-sn-phosphatidyl-L-serine ⇌ CO(2) + sn-glycero-3-phosphoethanolamine zwitterion  (intracellular)
   Genes: BSVBI22_A0444 or MetaCyc_GJTI_449_MONOMER

22. S-Adenosyl-L-methionine:phosphatidylethanolamine N-methyltransferase, EC 2.1.1.17
   H(+) + S-adenosyl-L-homocysteine + phosphatidyl-N-methylethanolamine ⇌ S-adenosyl-L-methionine + sn-glycero-3-phosphoethanolamine zwitterion  (intracellular)
   Genes: BSVBI22_A2123 or MetaCyc_GJTI_2170_MONOMER

23. S-Adenosyl-L-methionine:phosphatidyl-N-dimethylethanolamine N-methyltransferase, EC 2.1.1.16, 2.1.1.71
   H(+) + a 1,2-diacyl-sn-glycero-3-phosphocholine + S-adenosyl-L-homocysteine ⇌ S-adenosyl-L-methionine + phosphatidyl-N,N-dimethylethanolamine  (intracellular)
   Genes: BSVBI22_A2123 or MetaCyc_GJTI_2170_MONOMER

24. S-Adenosyl-L-methionine:phosphatidyl-N-methylethanolamine N-methyltransferase, EC 2.1.1.16, 2.1.1.71
   H(+) + S-adenosyl-L-homocysteine + phosphatidyl-N,N-dimethylethanolamine ⇌ S-adenosyl-L-methionine + phosphatidyl-N-methylethanolamine  (intracellular)
   Genes: BSVBI22_A2123 or MetaCyc_GJTI_2170_MONOMER

Genes: BSVBI22_A0445, MetaCyc_GJTI_450_MONOMER, BSVBI22_A1990, BSVBI22_A2148, MetaCyc_GJTI_2036_MONOMER, BSVBI22_A0772, BSVBI22_B0595, MetaCyc_GJTI_2827_MONOMER, MetaCyc_GJTI_781_MONOMER, BSVBI22_A1010, MetaCyc_GJTI_1027_MONOMER, BSVBI22_B0566, MetaCyc_GJTI_2797_MONOMER, BSVBI22_A1885, MetaCyc_GJTI_3092_MONOMER, MetaCyc_GJTI_202_MONOMER, MetaCyc_GJTI_1929_MONOMER, BSVBI22_A0200, BSVBI22_B0857, BSVBI22_B0046, BSVBI22_A1153, MetaCyc_GJTI_1173_MONOMER, MetaCyc_GJTI_2275_MONOMER, BSVBI22_A0444, MetaCyc_GJTI_449_MONOMER, BSVBI22_A2123, MetaCyc_GJTI_2170_MONOMER, BSVBI22_A0694, MetaCyc_GJTI_701_MONOMER, BSVBI22_B1051, MetaCyc_GJTI_3289_MONOMER

Subsystem: Glycerophospholipid metabolism